Lachnobacterium_bovis_NK4B19_[LacbovNK4B19_FD]-draft (thh32/MiMiC2): adenine and adenosine salvage I
Organism: Lachnobacterium bovis NK4B19
3 reactions and 1 gene.

reaction | equation | compartment | EC | gene rule | PMID
Deoxyguanosine:orthophosphate ribosyltransferase | Phosphate + Deoxyguanosine <=> deoxyribose-1-phosphate + Guanine | cytosol | 2.4.2.2, 2.4.2.4 | scaffold00002_75116_73878 | -
deoxyuridine:orthophosphate 2-deoxy-D-ribosyltransferase | Phosphate + Deoxyuridine <=> Uracil + deoxyribose-1-phosphate | cytosol | 2.4.2.2, 2.4.2.4 | scaffold00002_75116_73878 | -
Deoxyinosine:orthophosphate ribosyltransferase | Phosphate + Deoxyinosine <=> HYXN + deoxyribose-1-phosphate | cytosol | 2.4.2.2, 2.4.2.4 | scaffold00002_75116_73878 | -